One subsystem of AGORA2 Salmonella enterica subsp enterica serovar Agona str 30 H 04, a genome-scale metabolic model of Salmonella enterica subsp enterica serovar Agona str 30 H 04, version 2.01: 24 reactions and 26 genes.

1. Amylomaltase (maltotriose), EC 2.4.1.25
   Maltose + maltotriose => D-glucose + Maltotetraose  (cytosol)
   Genes: SA30_RS09620
   MetaNetX MNXR94163

2. beta-glucosidase (methyl-alpha-D-glucoside), EC 3.2.1.21
   H2O + alpha-Methyl-D-glucoside <=> D-glucose + methanol  (cytosol)
   Genes: WP_000871527.1 or SA30_RS08260
   MetaNetX MNXR94312

3. beta-glucosidase, EC 3.2.1.21
   H2O + beta-Methylglucoside <=> D-glucose + methanol  (cytosol)
   Genes: WP_000871527.1 or SA30_RS08260
   MetaNetX MNXR94313

4. Sucrose:sucrose 1F-beta-D-fructosyltransferase
   2 Sucrose <=> 1F-beta-D-Fructosylsucrose + D-glucose  (cytosol)
   Genes: SA30_RS19120 or WP_000191407.1

5. Amylomaltase (maltotetraose), EC 2.4.1.25
   Maltose + Maltotetraose => D-glucose + maltopentaose  (cytosol)
   Genes: SA30_RS09620
   MetaNetX MNXR94164

6. Amylomaltase (maltopentaose), EC 2.4.1.25
   Maltose + maltopentaose => D-glucose + Maltohexaose  (cytosol)
   Genes: SA30_RS09620
   MetaNetX MNXR94165

7. Amylomaltase (maltohexaose), EC 2.4.1.25
   Maltose + Maltohexaose => D-glucose + maltoheptaose  (cytosol)
   Genes: SA30_RS09620
   MetaNetX MNXR94166

8. Maltodextrin phosphorylase (maltoheptaose), EC 2.4.1.1
   maltoheptaose + phosphate <=> D-Glucose 1-phosphate + Maltohexaose  (cytosol)
   Genes: WP_000082241.1 or SA30_RS09615
   MetaNetX MNXR39736

9. 3 phospho D glyceroyl phosphate alpha D glucose 1 phosphate 6 phosphotransferase
   3-Phospho-D-glyceroyl phosphate + D-Glucose 1-phosphate <=> 3-Phospho-D-glycerate + Alpha-D-Glucose 1,6-bisphosphate  (cytosol)
   Genes: SA30_RS19295
   MetaNetX MNXR33785

10. Glucose-1-phosphate cytidylyltransferase (EC 2.7.7.33)
   CTP + D-Glucose 1-phosphate + H+ <=> CDPglucose + Diphosphate  (cytosol)
   Genes: SA30_RS03235 or WP_000648785.1
   MetaNetX MNXR71287

11. Maltodextrin phosphorylase (maltopentaose), EC 2.4.1.1
   maltopentaose + phosphate <=> D-Glucose 1-phosphate + Maltotetraose  (cytosol)
   Genes: WP_000082241.1 or SA30_RS09615
   MetaNetX MNXR83380

12. Maltodextrin phosphorylase (maltohexaose), EC 2.4.1.1
   Maltohexaose + phosphate <=> D-Glucose 1-phosphate + maltopentaose  (cytosol)
   Genes: WP_000082241.1 or SA30_RS09615
   MetaNetX MNXR39735

13. 1,4-beta-D-Glucan glucohydrolase, EC 3.2.1.21
   cellobiose + H2O => 2 D-glucose  (cytosol)
   Genes: WP_000871527.1 or SA30_RS08260
   MetaNetX MNXR6106

14. beta-glucoside kinase, cellobiose kinase
   ATP + cellobiose => 6-Phospho-beta-D-glucosyl-(1,4)-D-glucose + ADP + H+  (cytosol)
   Genes: SA30_RS21385 or WP_001257320.1
   MetaNetX MNXR26477

15. glycogen synthase (ADPGlc), EC 2.4.1.21
   ADP alpha-D-glucoside(2-) => ADP + Glycogen + H+  (cytosol)
   Genes: SA30_RS09520
   MetaNetX MNXR80378

16. glycogen phosphorylase
   Glycogen + phosphate => D-Glucose 1-phosphate  (cytosol)
   Genes: (SA30_RS09615 or WP_000082241.1) or (SA30_RS09525 or WP_000993424.1)
   MetaNetX MNXR93939

17. Alpha-Glucosidase, EC 3.2.1.20
   H2O + Maltose => 2 D-glucose  (cytosol)
   Genes: WP_000107277.1
   KEGG R00028; MetaNetX MNXR101350

18. maltose-6-phosphate hydrolase, EC 3.2.1.122
   H2O + Maltose 6-phosphate => D-Glucose 6-phosphate + D-glucose  (cytosol)
   MetaNetX MNXR93691

19. alpha,alpha-trehalose-phosphate synthase (UDP-forming), EC 2.4.1.15
   D-Glucose 6-phosphate + UDPglucose => H+ + alpha,alpha-Trehalose 6-phosphate + UDP  (cytosol)
   Genes: SA30_RS13045
   MetaNetX MNXR69996

20. trehalose-6-phosphate hydrolase, EC 3.2.1.93
   H2O + alpha,alpha-Trehalose 6-phosphate => D-Glucose 6-phosphate + D-glucose  (cytosol)
   Genes: SA30_RS22250
   MetaNetX MNXR93690

21. trehalose-phosphatase, EC 3.1.3.12
   H2O + alpha,alpha-Trehalose 6-phosphate => phosphate + Trehalose  (cytosol)
   Genes: SA30_RS13040
   MetaNetX MNXR5121

22. Alpha, Alpha-Trehalase, EC 3.2.1.28
   H2O + Trehalose => 2 D-glucose  (cytosol)
   Genes: (SA30_RS13705 or WP_000612835.1 or WP_000934254.1) or SA30_RS09185
   KEGG R06103; MetaNetX MNXR95163

23. maltose O-acetyltransferase, EC 2.3.1.79
   Acetyl-CoA + Maltose <=> Acetyl-maltose + CoA  (cytosol)
   Genes: WP_001278793.1 or SA30_RS05000
   MetaNetX MNXR3392

24. UDPglucose Pyrophosphohydrolase, EC 3.6.1.45, 3.6.1.8, 3.6.1.9
   H2O + UDPglucose => D-Glucose 1-phosphate + 2 H+ + UMP  (cytosol)
   Genes: SA30_RS05110
   KEGG R00287; MetaNetX MNXR105070

Subsystem: Starch and sucrose metabolism